Steroid metabolism in Homo sapiens
Subsystem of blankName (saracardoso/Metabolic_Models), a genome-scale metabolic model of Homo sapiens. It holds 73 reactions and 92 genes.

1. MAR01644, EC 4.2.1.107
   3alpha,7alpha,12alpha-trihydroxy-5beta-cholest-24-enoyl-CoA + H2O -> (24R,25R)3alpha,7alpha,12alpha,24-tetrahydroxy-5beta-cholestanoyl-CoA  (mitochondria)
   Genes: ACAA1 and EHHADH and HSD17B4
   Evidence: PMID 10709654

2. MAR01651, EC 1.1.1.35, 1.1.1.211
   (24R,25R)3alpha,7alpha,12alpha,24-tetrahydroxy-5beta-cholestanoyl-CoA + NAD+ <-> 3alpha,7alpha,12alpha-trihydroxy-5beta-24-oxocholestanoyl-CoA + H+ + NADH  (mitochondria)
   Genes: HSD17B10 and HADHA and HADH
   Evidence: PMID 10709654

3. MAR01920, EC 3.1.6.2
   cholesterol-sulfate + H2O -> cholesterol + H+ + sulfate  (cytosol)
   Genes: STS
   Evidence: PMID 1606923, 10049998

4. MAR01924
   cholesterol + STAR -> cholesterol-STAR  (cytosol)
   Genes: STARD7 or STARD8 or STARD13 or STAR or STARD9 or STARD4 or STARD5 or STARD6 or STARD10
   Evidence: PMID 15897605 Closed in the default model.

5. MAR01926
   cholesterol-STAR -> cholesterol + STAR  (mitochondria)
   Evidence: PMID 16973755 Closed in the default model.

6. MAR01927, EC 1.14.13.-
   cholesterol + H+ + NADPH + O2 -> 22beta-hydroxycholesterol + H2O + NADP+  (mitochondria)
   Genes: COQ6 or CYP2E1 or CYP4V2
   Evidence: PMID 9578606, 3024157 Closed in the default model.

7. MAR01928, EC 1.14.15.16
   22beta-hydroxycholesterol + H+ + NADPH + O2 -> 20alpha,22beta dihydroxycholesterol + H2O + NADP+  (mitochondria)
   Genes: CYP11A1
   Evidence: PMID 3024157, 9578606 Closed in the default model.

8. MAR01929, EC 1.14.15.16
   20alpha,22beta dihydroxycholesterol + H+ + NADPH + O2 -> 2 H2O + isocaproic-aldehyde + NADP+ + pregnenolone  (mitochondria)
   Genes: CYP11A1
   Evidence: PMID 9578606, 3024157 Closed in the default model.

9. MAR07935, EC 1.14.15.6
   cholesterol + H+ + NADPH + 2 O2 -> 2 H2O + isocaproic-aldehyde + NADP+ + pregnenolone  (mitochondria)
   Genes: CYP11A1

10. Formation of 21-hydroxypregnenolone (MAR01940), EC 1.14.99.10
   H+ + NADPH + O2 + pregnenolone -> 21-hydroxypregnenolone + H2O + NADP+  (cytosol)
   Genes: CYP21A2 Closed in the default model.

11. Formation of 11-deoxycorticosterone (MAR01941), EC 1.1.1.145, 5.3.3.1
   21-hydroxypregnenolone + NAD+ -> 11-deoxycorticosterone + H+ + NADH  (cytosol)
   Genes: HSD3B1 or HSD3B2 Closed in the default model.

12. MAR01948, EC 1.14.99.10
   17alpha-hydroxypregnenolone + H+ + NADPH + O2 -> 17alpha,21-dihydroxypregnenolone + H2O + NADP+  (cytosol)
   Genes: CYP21A2 Closed in the default model.

13. MAR01949, EC 1.1.1.145, 5.3.3.1
   17alpha,21-dihydroxypregnenolone + NAD+ -> 11-deoxycortisol + H+ + NADH  (cytosol)
   Genes: HSD3B1 or HSD3B2 Closed in the default model.

14. MAR01990, EC 1.14.99.10
   cortisol + H2O + NADP+ -> 21-deoxycortisol + H+ + NADPH + O2  (cytosol)
   Genes: CYP21A2 Closed in the default model.

15. MAR01991, EC 1.14.99.9
   21-deoxycortisol + H2O + NADP+ -> 11beta-hydroxyprogesterone + H+ + NADPH + O2  (cytosol)
   Genes: CYP17A1 Closed in the default model.

16. MAR01992, EC 1.14.99.10
   11beta-hydroxyprogesterone + H+ + NADPH + O2 -> corticosterone + H2O + NADP+  (cytosol)
   Genes: CYP21A2

17. MAR02003, EC 1.1.1.213
   3alpha-hydroxy-5alpha-pregnan-20-one + NADP+ <-> 5alpha-pregnane-3,20-dione + H+ + NADPH  (cytosol)
   Genes: AKR1C2 or AKR1C1 or AKR1C3 or AKR1C4

18. MAR02002, EC 1.3.1.30
   5alpha-pregnane-3,20-dione + NADP+ <-> H+ + NADPH + progesterone  (cytosol)
   Genes: SRD5A3 or SRD5A1 or SRD5A2

19. MAR01993, EC 1.14.15.4
   H+ + NADPH + O2 + progesterone -> 11beta-hydroxyprogesterone + H2O + NADP+  (cytosol)
   Genes: CYP11B1 or CYP11B2

20. MAR02007, EC 1.14.99.10
   H+ + NADPH + O2 + progesterone -> 11-deoxycorticosterone + H2O + NADP+  (cytosol)
   Genes: CYP21A2
   Evidence: PMID 3487786, 3038528

21. MAR07976
   H+ + NADPH + progesterone -> 20alpha-hydroxy-4-pregnen-3-one + NADP+  (cytosol)
   Genes: AKR1C1

22. MAR10066
   20alpha-hydroxy-4-pregnen-3-one + NAD+ -> H+ + NADH + progesterone  (cytosol)
   Genes: AKR1C1
   Evidence: PMID 11013348, 6935192, 10557352, 8172618 Closed in the default model.

23. MAR02004, EC 1.1.1.50
   5alpha-pregnane-3,20-dione + H+ + NADH <-> allopregnanolone + NAD+  (cytosol)
   Genes: AKR1C4
   Evidence: PMID 12416991

24. MAR02005, EC 1.14.99.10
   allopregnanolone + H+ + NADH + O2 -> 21-hydroxyallopregnanolone + H2O + NAD+  (cytosol)
   Genes: CYP21A2
   Evidence: PMID 12376740

25. MAR02009, EC 1.14.15.4
   11-deoxycorticosterone + H+ + NADPH + O2 -> corticosterone + H2O + NADP+  (mitochondria)
   Genes: CYP11B1 or CYP11B2
   Evidence: PMID 2592361, 1741400 Closed in the default model.

26. MAR02010, EC 1.14.15.5
   corticosterone + H+ + NADPH + O2 -> 18-hydroxycorticosterone + H2O + NADP+  (mitochondria)
   Genes: CYP11B2
   Evidence: PMID 2592361, 2256920 Closed in the default model.

27. MAR02011, EC 1.14.15.5
   18-hydroxycorticosterone + H+ + NADPH + O2 -> aldosterone + 2 H2O + NADP+  (mitochondria)
   Genes: CYP11B2
   Evidence: PMID 2592361, 2256920 Closed in the default model.

28. MAR04766, EC 2.4.1.17
   bilirubin + 2 UDP-glucuronate -> bilirubin-bisglucuronoside + 2 UDP  (endoplasmic reticulum)
   Genes: UGT2B10 or UGT2A3 or UGT2B28 or UGT3A1 or UGT2B4 or UGT1A6 or UGT3A2 or UGT2B7 or UGT2A1 or UGT2B15 or UGT2B17 or UGT2B11 or UGT1A5 or UGT1A9 or UGT1A1 or UGT1A8 or UGT1A10 or UGT1A3 or UGT1A7 or UGT1A4
   Evidence: PMID 10575553, 12920162, 16399341 Closed in the default model.

29. MAR06795, EC 1.11.1.8
   2 3,5-diiodo-L-tyrosine + H2O2 -> dehydroalanine + 2 H2O + thyroxine  (cytosol)
   Genes: TPO Closed in the default model.

30. MAR06796, EC 1.11.1.8
   3,5-diiodo-L-tyrosine + 3-iodo-L-tyrosine + H2O2 -> dehydroalanine + 2 H2O + triiodothyronine  (cytosol)
   Genes: TPO Closed in the default model.

31. MAR07930, EC 5.3.3.1
   NAD+ + pregnenolone -> H+ + NADH + progesterone  (cytosol)
   Genes: HSD3B1 or HSD3B2 Closed in the default model.

32. MAR07934, EC 1.14.15.5
   11-deoxycorticosterone + H+ + NADPH + 2 O2 -> aldosterone + 2 H2O + NADP+  (mitochondria)
   Genes: CYP11B2

33. MAR07936, EC 1.14.99.9
   17alpha-hydroxypregnenolone + H+ + NADPH + 0.5 O2 -> acetaldehyde + dehydroepiandrosterone + H2O + NADP+  (endoplasmic reticulum)
   Genes: CYP17A1 Closed in the default model.

34. MAR07954, EC 5.3.3.1
   dehydroepiandrosterone + NAD+ -> 4-androstene-3,17-dione + H+ + NADH  (endoplasmic reticulum)
   Genes: HSD3B1 or HSD3B2 Closed in the default model.

35. MAR07940
   4-androstene-3,17-dione + NADPH + 2 O2 -> estrone + formate + 2 H2O + NADP+  (endoplasmic reticulum)
   Genes: CYP3A43 or CYP2D6 or CYP3A5 or CYP2C18 or CYP2E1 or CYP2J2 or CYP19A1 or CYP1B1 or CYP2C9 or CYP2C8 or CYP1A1 or CYP1A2 or CYP4B1 or CYP2U1 or CYP3A4 or CYP3A7 or CYP2S1 or CYP4F11 or CYP4Z1 or CYP4F12 or CYP4X1 or CYP4F8 or CYP2B6 or CYP2F1 or CYP2A13 or CYP2A7 or CYP2A6 or CYP3A7-CYP3A51P Closed in the default model.

36. MAR07962, EC 2.4.1.17
   estrone + UDP-glucuronate -> estrone-glucuronide + UDP  (endoplasmic reticulum)
   Genes: UGT1A1 or UGT1A8 or UGT1A10

37. MAR07968, EC 1.1.1.62, 1.1.1.64
   estrone + H+ + NADH -> estradiol-17beta + NAD+  (endoplasmic reticulum)
   Genes: HSD17B6 or HSD17B2 or HSD17B1 or HSD17B7 or HSD17B12 or HSD17B11 or HSD17B8 Closed in the default model.

38. MAR07648, EC 2.4.1.17
   estradiol-17beta + UDP-glucuronate -> estradiol-17beta 3-glucuronide + UDP  (endoplasmic reticulum)
   Genes: UGT2B10 or UGT2A3 or UGT2B28 or UGT3A1 or UGT2B4 or UGT1A6 or UGT3A2 or UGT2B7 or UGT2A1 or UGT2B15 or UGT2B17 or UGT2B11 or UGT1A5 or UGT1A9 or UGT1A1 or UGT1A8 or UGT1A10 or UGT1A3 or UGT1A7 or UGT1A4

39. ESTRr (MAR11368)
   estradiol-17beta + H+ + NADPH + O2 -> estriol + H2O + NADP+  (endoplasmic reticulum)

40. MAR07984, EC 2.4.1.17
   estriol + UDP-glucuronate -> 16-glucuronide-estriol + UDP  (endoplasmic reticulum)
   Genes: UGT2B28 or UGT2B4 or UGT1A1 or UGT1A8 or UGT1A10 Closed in the default model.

41. MAR02041, EC 1.1.1.62, 1.1.1.64
   estrone [endoplasmic reticulum] + H+ [cytosol] + NADPH [endoplasmic reticulum] -> estradiol-17beta [endoplasmic reticulum] + NADP+ [endoplasmic reticulum]
   Genes: HSD17B6 or HSD17B2 or HSD17B1 or HSD17B7 or HSD17B12 or HSD17B11 or HSD17B8
   Evidence: PMID 19027824 Closed in the default model.

42. Testicular 17-Beta-Hydroxysteroid Dehydrogenase (MAR01459), EC 1.1.1.62
   estrone + H+ + NADPH -> estradiol-17beta + NADP+  (endoplasmic reticulum)
   Genes: HSD17B7
   Evidence: PMID 12732193

43. MAR07955, EC 1.1.1.239
   4-androstene-3,17-dione + H+ + NADH -> NAD+ + testosterone  (endoplasmic reticulum)
   Genes: HSD17B6 or HSD17B2 or HSD17B8 Closed in the default model.

44. MAR07941
   NADPH + 2 O2 + testosterone -> estradiol-17beta + formate + 2 H2O + NADP+  (endoplasmic reticulum)
   Genes: CYP3A43 or CYP2D6 or CYP3A5 or CYP2C18 or CYP2E1 or CYP2J2 or CYP19A1 or CYP1B1 or CYP2C9 or CYP2C8 or CYP1A1 or CYP1A2 or CYP4B1 or CYP2U1 or CYP3A4 or CYP3A7 or CYP2S1 or CYP4F11 or CYP4Z1 or CYP4F12 or CYP4X1 or CYP4F8 or CYP2B6 or CYP2F1 or CYP2A13 or CYP2A7 or CYP2A6 or CYP3A7-CYP3A51P Closed in the default model.

45. MAR07957, EC 1.14.14.1
   H+ + NADPH + O2 + testosterone -> 19-hydroxytestosterone + H2O + NADP+  (endoplasmic reticulum)
   Genes: CYP3A43 or CYP2D6 or CYP3A5 or CYP2C18 or CYP2E1 or CYP2J2 or CYP19A1 or CYP1B1 or CYP2C9 or CYP2C8 or CYP1A1 or CYP1A2 or CYP4B1 or CYP2U1 or CYP3A4 or CYP3A7 or CYP2C19 or CYP2S1 or CYP4F11 or CYP4Z1 or CYP4F12 or CYP4X1 or CYP4F8 or CYP2B6 or CYP2F1 or CYP2A13 or CYP2A7 or CYP2A6 or CYP3A7-CYP3A51P Closed in the default model.

46. MAR07958, EC 1.14.14.1
   H+ + NADPH + O2 + testosterone -> 6beta-hydroxytestosterone + H2O + NADP+  (endoplasmic reticulum)
   Genes: CYP3A7 or CYP3A7-CYP3A51P Closed in the default model.

47. MAR07959, EC 2.4.1.17
   testosterone + UDP-glucuronate -> testosterone glucuronide + UDP  (endoplasmic reticulum)
   Genes: UGT2B28 or UGT2B7 or UGT2B17 or UGT1A1 or UGT1A8 or UGT1A10 Closed in the default model.

48. MAR07939, EC 5.3.3.1
   17alpha-hydroxypregnenolone + NAD+ -> 17alpha-hydroxyprogesterone + H+ + NADH  (endoplasmic reticulum)
   Genes: HSD3B1 or HSD3B2 Closed in the default model.

49. MAR07928, EC 1.14.99.10
   17alpha-hydroxyprogesterone + H+ + NADPH + O2 -> 11-deoxycortisol + H2O + NADP+  (endoplasmic reticulum)
   Genes: CYP21A2

50. MAR07938, EC 1.14.99.9
   17alpha-hydroxyprogesterone + H+ + NADPH + 0.5 O2 -> 4-androstene-3,17-dione + acetaldehyde + H2O + NADP+  (endoplasmic reticulum)
   Genes: CYP17A1 Closed in the default model.

51. MAR07942, EC 1.1.1.146
   cortisone + H+ + NADPH -> cortisol + NADP+  (endoplasmic reticulum)
   Genes: HSD11B1 Closed in the default model.

52. RE2768R (MAR03257), EC 2.3.1.65
   cortisol + H+ + NADPH -> 11beta-hydroxyandrost-4-ene-3,17-dione + acetaldehyde + H2O + NADP+  (endoplasmic reticulum)
   Genes: CYP17A1
   Evidence: PMID 10049998

53. MAR07943, EC 1.1.1.-
   cortisone + H+ + NADH -> cortisol + NAD+  (endoplasmic reticulum)
   Genes: HSD11B2 Closed in the default model.

54. MAR07945, EC 3.1.6.2
   estrone 3-sulfate + H2O -> estrone + H+ + sulfate  (endoplasmic reticulum)
   Genes: STS

55. MAR07948, EC 3.1.6.2
   H2O + pregnenolone sulfate -> H+ + pregnenolone + sulfate  (endoplasmic reticulum)
   Genes: STS

56. MAR07931, EC 5.3.3.1
   NAD+ + pregnenolone -> H+ + NADH + progesterone  (endoplasmic reticulum)
   Genes: HSD3B1 or HSD3B2 Closed in the default model.

57. MAR07932, EC 1.14.99.10
   H+ + NADPH + O2 + progesterone -> 11-deoxycorticosterone + H2O + NADP+  (endoplasmic reticulum)
   Genes: CYP21A2 Closed in the default model.

58. MAR07937, EC 1.14.99.9
   H+ + NADPH + O2 + progesterone -> 17alpha-hydroxyprogesterone + H2O + NADP+  (endoplasmic reticulum)
   Genes: CYP17A1 Closed in the default model.

59. MAR07950, EC 3.1.6.2
   cholesterol-sulfate + H2O -> cholesterol + H+ + sulfate  (endoplasmic reticulum)
   Genes: STS

60. MAR07952, EC 3.1.6.2
   dehydroepiandrosterone sulfate + H2O -> dehydroepiandrosterone + H+ + sulfate  (endoplasmic reticulum)
   Genes: STS

61. MAR07965, EC 2.4.1.17
   androsterone + UDP-glucuronate -> androsterone-glucuronide + UDP  (endoplasmic reticulum)
   Genes: UGT2B28 or UGT2B7 or UGT2B17 or UGT1A1 or UGT1A8 or UGT1A10

62. MAR07970, EC 1.1.1.270
   androsterone + H+ + NADPH + 1.5 O2 -> 16alpha-hydroxydehydroepiandrosterone + 2 H2O + NADP+  (endoplasmic reticulum)
   Genes: HSD17B7

63. MAR07971, EC 5.3.3.1
   16alpha-hydroxydehydroepiandrosterone + H+ + NADH -> 5alpha-androstane-3,17-dione + H2O + NAD+  (endoplasmic reticulum)
   Genes: HSD3B1 or HSD3B2 Closed in the default model.

64. MAR07972, EC 5.3.3.1
   16alpha-hydroxydehydroepiandrosterone + H+ + NADPH -> 5alpha-androstane-3,17-dione + H2O + NADP+  (endoplasmic reticulum)
   Genes: HSD3B1 or HSD3B2 Closed in the default model.

65. MAR07973, EC 5.3.3.1
   17alpha-hydroxypregnenolone + NAD+ -> 17alpha-hydroxyprogesterone + H+ + NADH  (cytosol)
   Genes: HSD3B1 or HSD3B2 Closed in the default model.

66. MAR01989, EC 1.14.15.4
   17alpha-hydroxyprogesterone + H+ + NADPH + O2 -> 21-deoxycortisol + H2O + NADP+  (cytosol)
   Genes: CYP11B1 or CYP11B2 Closed in the default model.

67. MAR07974, EC 2.8.2.14
   5-alpha-dihydrotestosterone + PAPS -> 5alpha-dihydrotestosterone-sulfate + H+ + PAP  (cytosol)
   Genes: SULT2A1 Closed in the default model.

68. MAR07978, EC 2.8.2.14
   PAPS + testosterone -> H+ + PAP + testosterone sulfate  (cytosol)
   Genes: SULT2A1 Closed in the default model.

69. MAR07980, EC 2.4.1.17
   etiocholanolone + UDP-glucuronate -> etiocholan-3alpha-ol-17-one 3-glucuronide + UDP  (endoplasmic reticulum)
   Genes: UGT1A1 or UGT1A8 or UGT1A10

70. MAR07987, EC 2.4.1.17
   5-alpha-dihydrotestosterone + UDP-glucuronate -> 5alpha-dihydrotestosterone-glucuronide + UDP  (endoplasmic reticulum)
   Genes: UGT2B28 or UGT2B4 or UGT1A1 or UGT1A8 or UGT1A10 Closed in the default model.

71. UDP-Glucuronosyltransferase 1-10 Precursor, Microsomal (MAR01820), EC 2.4.1.17
   bilirubin + UDP-glucuronate <-> bilirubin-monoglucuronoside + UDP  (endoplasmic reticulum)
   Genes: UGT1A8
   Evidence: PMID 7945246

72. Hydroxylation of Androst-4-Ene-3, 17-Dione (MAR09937), EC 1.14.14.1
   4-androstene-3,17-dione + H+ + NADPH + O2 -> H2O + NADP+ + 19-Hydroxyandrost-4-Ene-3,17-Dione  (cytosol)
   Genes: CYP2D6
   Evidence: PMID 21962087

73. ESTR2r (MAR11369), EC 6.2.1.2
   16alpha-hydroxyestrone + H+ + NADH -> estriol + NAD+  (endoplasmic reticulum) Closed in the default model.

Genes: ACAA1, EHHADH, HSD17B4, HSD17B10, HADHA, HADH, STS, STARD7, STARD8, STARD13, STAR, STARD9, STARD4, STARD5, STARD6, STARD10, COQ6, CYP2E1, CYP4V2, CYP11A1, CYP21A2, HSD3B1, HSD3B2, CYP11B1, CYP11B2, CYP17A1, SRD5A3, SRD5A1, SRD5A2, AKR1C2, AKR1C1, AKR1C3, AKR1C4, UGT2B10, UGT2A3, UGT2B28, UGT3A1, UGT2B4, UGT1A6, UGT3A2, UGT2B7, UGT2A1, UGT2B15, UGT2B17, UGT2B11, UGT1A5, UGT1A9, UGT1A1, UGT1A8, UGT1A10, UGT1A3, UGT1A7, UGT1A4, TPO, CYP3A43, CYP2D6, CYP3A5, CYP2C18, CYP2J2, CYP19A1, CYP1B1, CYP2C9, CYP2C8, CYP1A1, CYP1A2, CYP4B1, CYP2U1, CYP3A4, CYP3A7, CYP2S1, CYP4F11, CYP4Z1, CYP4F12, CYP4X1, CYP4F8, CYP2B6, CYP2F1, CYP2A13, CYP2A7, CYP2A6, CYP3A7-CYP3A51P, HSD11B1, HSD11B2, HSD17B6, HSD17B2, HSD17B8, CYP2C19, HSD17B1, HSD17B7, HSD17B12, HSD17B11, SULT2A1